One subsystem of filtered-Reactions.tbl (DriesClose/Validation-PaRMMoSaHN), a genome-scale metabolic model of an organism or community that the file does not name: 5 reactions and 4 genes.

1. O3-acetyl-L-serine:hydrogen-sulfide 2-amino-2-carboxyethyltransferase, EC 2.5.1.47
   H2S + O-Acetyl-L-serine => Acetate + L-Cysteine  (cytosol)
   Genes: KMAKEL_12665

2. O3-Acetyl-L-serine acetate-lyase (adding hydrogen sulfide), EC 2.5.1.47
   O-Acetyl-L-serine + H2S2O3 <=> H+ + Acetate + S-sulfocysteine  (cytosol)
   Genes: KMAKEL_12665

3. cysteine synthase (Selenide), EC 2.5.1.47
   O-Acetyl-L-serine + Selenide <=> H+ + Acetate + L-Selenocysteine  (cytosol)
   Genes: KMAKEL_12665

4. O3-Acetyl-L-serine acetate-lyase (adding hydrogen sulfide), EC 2.5.1.47
   O-Acetyl-L-serine + Selenide => H+ + Acetate + Selenocysteine  (cytosol)
   Genes: KMAKEL_12665

5. O3-acetyl-L-serine:thiosulfate 2-amino-2-carboxyethyltransferase (reducing, L-cysteine-forming), EC 2.5.1.49
   O-Acetyl-L-serine + H2S2O3 + trdrd => H+ + Acetate + L-Cysteine + Sulfite + trdox  (cytosol)
   Genes: KMAKEL_01360 or KMAKEL_02960 or KMAKEL_12665 or KMAKEL_12675

Genes: KMAKEL_12665, KMAKEL_01360, KMAKEL_02960, KMAKEL_12675

Subsystem: L-cysteine biosynthesis I